B_clarus (behzadk/ParaGEM): Citric Acid Cycle
Organism: an organism or community that the file does not name
9 reactions and 7 genes.
The model file names no subsystems; reactions are grouped by the subsystem or pathway that their identifiers have in BiGG, VMH, KEGG or MetaCyc, so a group may be only a fragment of its pathway.

- CoA + S Succinyldihydrolipoamide => Succinyl-CoA + Dihydrolipoamide in the cytosol. Oxoglutarate dehydrogenase (dihydrolipoamide S-succinyltransferase) (EC 2.3.1.61), encoded by EGF49436_1.
- Fumarate + H2O <=> L-Malate in the cytosol. Fumarase (EC 4.2.1.2), encoded by EGF49477_1.
- L-Malate + NAD+ <=> H+ + NADH + Oxaloacetate in the cytosol. Malate dehydrogenase (EC 1.1.1.37), encoded by EGF50086_1.
- Acetyl-CoA + H2O + Oxaloacetate => Citrate + CoA + H+ in the cytosol. Citrate synthase (EC 2.3.3.3), encoded by EGF49743_1.
- Citrate <=> Isocitrate in the cytosol. Aconitase (EC 4.2.1.3), encoded by EGF49741_1.
- Isocitrate + NADP+ <=> 2-Oxoglutarate + CO2 + NADPH in the cytosol. Isocitrate dehydrogenase (NADP) (EC 1.1.1.42), encoded by EGF49742_1.
- Citrate => Acetate + Oxaloacetate in the cytosol. Citrate lyase (EC 4.1.3.6), no gene assigned.
- FADH2 + Fumarate => FAD + Succinate in the cytosol. Succinate dehydrogenase (EC 1.3.5.1), encoded by EGF49756_1.
- Fumarate + Menaquinol 8 => Menaquinone 8 + Succinate in the cytosol. Fumarate reductase, no gene assigned.